One subsystem of 796943.122 (emmamglass/ProbioticsAndWomensHealth), a genome-scale metabolic model of Oribacterium parvum ACB1: 3 reactions and 4 genes.
The model file names no subsystems; reactions are grouped by the subsystem or pathway that their identifiers have in BiGG, VMH, KEGG or MetaCyc, so a group may be only a fragment of its pathway.
Gene identifiers with a prefix, such as csb:CLSA_c30890, appear to be sequence matches in KEGG and can belong to other species.

- L-Alanine ⇌ D-Alanine in the cytosol. ALAR (EC 5.1.1.1), encoded by csb:CLSA_c30890.
- 2 D-Alanine + ATP → ADP + Phosphate + H+ + Ala-Ala in the cytosol. ALAALAr (EC 6.3.2.4), encoded by arf:AR1Y2_0471.
- (Ribitol phosphate)n + ATP + D-Alanine ⇌ O-D-Alanyl-poly(ribitol phosphate) + PPi + AMP + H+ in the cytosol. D-Alanine:poly(ribitol phosphate) ligase (AMP-forming) (EC 6.1.1.13), encoded by cbt:CLH_2988 or css:Cst_c16670.

Subsystem: D-Alanine metabolism